Toluene degradation in an organism or community that the file does not name
Subsystem of 1496.3125.PATRIC.KEGGprot.bhi (csbl/cdifficile_diet_interactions), a genome-scale metabolic model of an organism or community that the file does not name. It holds 7 reactions and 4 genes.
The model file names no subsystems; reactions are grouped by the subsystem or pathway that their identifiers have in BiGG, VMH, KEGG or MetaCyc, so a group may be only a fragment of its pathway.
The model names genes by KEGG entries, such as pdx:Psed_0821. These are probably homologs, not this organism's own genes.

1. 4-Methylmuconolactone lyase (decyclizing), EC 5.5.1.1, 5.5.1.7
   4-Methylmuconolactone -> H+ + 3-Methyl-cis,cis-muconate  (cytosol)
   Genes: pdx:Psed_0821

2. muconate cycloisomerase, EC 5.5.1.1
   3-Methyl-cis,cis-muconate + H+ <-> 3-Methylmuconolactone  (cytosol)
   Genes: pdx:Psed_0821

3. Dienelactone Hydrolase, EC 3.1.1.45
   2-Chloro-5-methyl-cis-dienelactone + H2O <-> 2-Chloro-5-methylmaleylacetate + H+  (cytosol)
   Genes: bmu:Bmul_4825 or mgy:MGMSRv2__3679

4. Dienelactone Hydrolase, EC 3.1.1.45
   3-Chloro-2-methylmaleylacetate + H+ -> 3-Chloro-2-methyldienelactone + H2O  (cytosol)
   Genes: bmu:Bmul_4825 or mgy:MGMSRv2__3679

5. Toluene,NADPH:oxogen oxidoreductase (2-hydroxylating), EC 1.14.13.7
   Toluol + NADPH + O2 + H+ -> o-Cresol + H2O + NADP  (cytosol)
   Genes: marj:MARI_05380

6. o-Cresol,NADPH:oxogen oxidoreductase (2-hydroxylating), EC 1.14.13.7
   NADPH + O2 + H+ + o-Cresol -> 3-Methylcatechol + H2O + NADP  (cytosol)
   Genes: marj:MARI_05380

7. 4-Hydroxybenzaldehyde:NADP+ oxidoreductase, EC 1.2.1.7
   p-Hydroxybenzaldehyde + H2O + NADP <-> NADPH + 2 H+ + 4-Hydroxybenzoate  (cytosol)

Genes: pdx:Psed_0821, bmu:Bmul_4825, mgy:MGMSRv2__3679, marj:MARI_05380